# Ascorbate and aldarate metabolism - Allobosea sp. RAC05
KEGG pathway bos00053
Organism: Allobosea sp. RAC05 (Prokaryotes > Bacteria > Alphaproteobacteria > Allobosea)
Projected from a reference pathway through KEGG orthologs, so not all of it need apply to this organism.
Class: Metabolism > Carbohydrate metabolism

UDP-GlcA/GalA biosynthesis, UDP-Glc => UDP-GlcA => UDP-GalA (module M00999, complete in this genome):
(1) UDP-glucose => UDP-glucuronate. UDP-glucose + H2O + 2 NAD+ <=> UDP-glucuronate + 2 NADH + 2 H+ (R00286, EC 1.1.1.22). Catalysed by UDPglucose 6-dehydrogenase: BSY19_3945.
(2) UDP-glucuronate <=> UDP-D-galacturonate (R01385, EC 5.1.3.6). Catalysed by UDP-glucuronate 4-epimerase: BSY19_3929.

Further reactions:
- beta-D-Glucuronoside => D-Glucuronate. H2O + beta-D-Glucuronoside <=> D-Glucuronate + Alcohol (R01478, EC 3.2.1.31). Catalysed by beta-glucuronidase: BSY19_2017.
- L-Gulonate <=> L-Gulono-1,4-lactone. L-Gulono-1,4-lactone + H2O <=> L-Gulonate (R02933, EC 3.1.1.17). Catalysed by gluconolactonase: BSY19_2408, BSY19_1723, BSY19_1889.
- L-Galactose => L-Galactono-1,4-lactone. L-Galactose + NAD+ <=> L-Galactono-1,4-lactone + NADH + H+ (R07675, EC 1.1.1.122). Catalysed by D-threo-aldose 1-dehydrogenase: BSY19_4263.
- D-Glucuronolactone <=> D-Glucarate. D-Glucuronolactone + NAD+ + 2 H2O <=> D-Glucarate + NADH + H+ (R02957, EC 1.2.1.3). Catalysed by aldehyde dehydrogenase (NAD+): BSY19_3890, BSY19_3903, BSY19_3627.
- 5-Dehydro-4-deoxy-D-glucarate <=> 2,5-Dioxopentanoate. 5-Dehydro-4-deoxy-D-glucarate <=> 2,5-Dioxopentanoate + H2O + CO2 (R02279, EC 4.2.1.41). Catalysed by 5-dehydro-4-deoxyglucarate dehydratase: kdgD (BSY19_2089).
- 2,5-Dioxopentanoate <=> 2-Oxoglutarate. 2,5-Dioxopentanoate + NADP+ + H2O <=> 2-Oxoglutarate + NADPH + H+ (R00264, EC 1.2.1.3). Catalysed by aldehyde dehydrogenase (NAD+): BSY19_3890, BSY19_3903, BSY19_3627.
- 2-Dehydro-3-deoxy-L-arabinonate <=> 2,5-Dioxopentanoate. 2-Dehydro-3-deoxy-L-arabinonate <=> 2,5-Dioxopentanoate + H2O (R02278, EC 4.2.1.43). Catalysed by 2-keto-3-deoxy-L-arabinonate dehydratase: BSY19_2309, BSY19_4559.

Modules complete in this genome:
- UDP-GlcA/GalA biosynthesis, UDP-Glc => UDP-GlcA => UDP-GalA (M00999)
